tpj13081 (desmondlun/MOST): tyrosine
Organism: an organism or community that the file does not name
4 reactions.

1. TYR_M
   Glutamate + 4-Hydroxyphenylpyruvate <=> tyrosine + 2-Oxoglutarate (alpha-ketoglutaric acid)  (mitochondrion)

2. tyrosine:2-oxoglutate aminotransferase
   Glutamate + 4-Hydroxyphenylpyruvate <=> tyrosine + 2-Oxoglutarate (alpha-ketoglutaric acid)  (cytosol)

3. phenylalanine-4-hydroxylase
   phenylalanine + tetrahydrobiopterin + O2 => tyrosine + 4a-Hydroxytetrahydrobiopterin  (cytosol)

4. phenylalanine-4-hydroxylase
   phenylalanine + tetrahydrobiopterin + O2 => tyrosine + Dihydrobiopterin + H2O  (cytosol)